Path2Models BMID000000141453: genome-scale metabolic model of Mycobacterium leprae (strain Br4923)
Generated automatically from KEGG and MetaCyc with the SuBliMinaL Toolbox for the Path2Models project (PMID 24180668). The file also holds 1603 placeholder transport steps without genes, one for each metabolite, which are not listed.

The model has 1598 reactions, 3145 metabolites and 871 genes. Metabolites by compartment: intracellular 1557, extracellular 1555, biomass 33.
The model assigns no subsystems; reactions are grouped by the KEGG pathway of their KEGG reaction, so a group may be only a fragment of its pathway. Arrows are two-way because the pipeline did not curate directions.

Subsystems (reactions, genes):
- Reactions with no subsystem: 708, 253
- Purine metabolism: 74, 78
- Pyrimidine metabolism: 51, 56
- Fatty acid biosynthesis: 48, 22
- Glycolysis / Gluconeogenesis: 39, 48
- Pyruvate metabolism: 36, 39
- Arginine and proline metabolism: 33, 42
- Cysteine and methionine metabolism: 31, 34
- Phenylalanine, tyrosine and tryptophan biosynthesis: 29, 31
- Glycine, serine and threonine metabolism: 28, 44
- Carbon fixation pathways in prokaryotes: 28, 48
- Fatty acid degradation: 28, 39
- Alanine, aspartate and glutamate metabolism: 27, 40
- Citrate cycle (TCA cycle): 25, 26
- One carbon pool by folate: 25, 20
- Aminoacyl-tRNA biosynthesis: 25, 48
- Valine, leucine and isoleucine biosynthesis: 24, 22
- Nicotinate and nicotinamide metabolism: 24, 18
- Methane metabolism: 23, 37
- Valine, leucine and isoleucine degradation: 23, 23
- Amino sugar and nucleotide sugar metabolism: 22, 30
- Glyoxylate and dicarboxylate metabolism: 22, 25
- Butanoate metabolism: 21, 34
- Pantothenate and CoA biosynthesis: 21, 31
- Folate biosynthesis: 21, 18
- Carbon fixation in photosynthetic organisms: 20, 26
- Fatty acid elongation: 20, 19
- Pentose phosphate pathway: 17, 25
- Porphyrin and chlorophyll metabolism: 17, 22
- Terpenoid backbone biosynthesis: 16, 22
- Peptidoglycan biosynthesis: 16, 20
- Vitamin B6 metabolism: 16, 9
- Ubiquinone and other terpenoid-quinone biosynthesis: 14, 13
- Glycerophospholipid metabolism: 14, 22
- Phenylalanine metabolism: 14, 16
- Biosynthesis of unsaturated fatty acids: 13, 7
- Lysine biosynthesis: 13, 21
- Starch and sucrose metabolism: 12, 14
- Propanoate metabolism: 12, 23
- Histidine metabolism: 12, 20
- Fructose and mannose metabolism: 11, 14
- Thiamine metabolism: 11, 13
- Biotin metabolism: 11, 10
- Galactose metabolism: 10, 9
- Riboflavin metabolism: 10, 10
- Tryptophan metabolism: 9, 21
- beta-Alanine metabolism: 9, 16
- Selenocompound metabolism: 9, 9
- Steroid degradation: 9, 4
- Aminobenzoate degradation: 8, 16
- Tyrosine metabolism: 8, 8
- Lysine degradation: 7, 21
- Limonene and pinene degradation: 7, 10
- alpha-Linolenic acid metabolism: 7, 8
- Benzoate degradation: 6, 19
- Nitrogen metabolism: 6, 11
- D-Glutamine and D-glutamate metabolism: 6, 18
- Sulfur metabolism: 6, 10
- Chlorocyclohexane and chlorobenzene degradation: 6, 2
- Streptomycin biosynthesis: 6, 14
- Inositol phosphate metabolism: 5, 8
- Glutathione metabolism: 5, 5
- C5-Branched dibasic acid metabolism: 5, 11
- Glycerolipid metabolism: 5, 7
- Chloroalkane and chloroalkene degradation: 5, 2
- Taurine and hypotaurine metabolism: 4, 6
- Styrene degradation: 4, 2
- Bisphenol degradation: 4, 1
- Polyketide sugar unit biosynthesis: 4, 8
- Polycyclic aromatic hydrocarbon degradation: 4, 2
- Lipoic acid metabolism: 4, 2
- Pentose and glucuronate interconversions: 3, 5
- Cyanoamino acid metabolism: 3, 7
- Glucosinolate biosynthesis: 3, 3
- Geraniol degradation: 3, 10
- D-Arginine and D-ornithine metabolism: 3, 1
- Toluene degradation: 3, 7
- Xylene degradation: 3, 1
- Ascorbate and aldarate metabolism: 2, 1
- Novobiocin biosynthesis: 2, 3
- Isoquinoline alkaloid biosynthesis: 2, 1
- Tropane, piperidine and pyridine alkaloid biosynthesis: 2, 1
- Caprolactam degradation: 2, 9
- Fluorobenzoate degradation: 2, 1
- D-Alanine metabolism: 2, 4
- Naphthalene degradation: 2, 1
- Retinol metabolism: 2, 1
- Dioxin degradation: 2, 1
- Synthesis and degradation of ketone bodies: 1, 3
- Biosynthesis of siderophore group nonribosomal peptides: 1, 2
- Benzoxazinoid biosynthesis: 1, 3
- Biosynthesis of vancomycin group antibiotics: 1, 2
- Tetracycline biosynthesis: 1, 1
- Aflatoxin biosynthesis: 1, 1
- Zeatin biosynthesis: 1, 1
- Lipopolysaccharide biosynthesis: 1, 2
- Stilbenoid, diarylheptanoid and gingerol biosynthesis: 1, 1
- Biosynthesis of ansamycins: 1, 1

Biomass reaction BIOMASS_REACTION: glycine + L-tyrosine zwitterion + L-aspartate(1-) + L-lysinium(1+) + L-threonine zwitterion + L-isoleucine zwitterion + L-leucine zwitterion + L-valine zwitterion + L-argininium(1+) + L-asparagine zwitterion + glutamate(1-) + L-glutamine zwitterion + L-proline + L-histidine zwitterion + L-alanine zwitterion + L-serine + L-cysteine zwitterion + L-methionine zwitterion + L-phenylalanine + L-tryptophan zwitterion + AMP + GMP(3-) + CMP + UMP(2-) + dAMP + dGMP(2-) + dCMP(2-) + dTMP + glycogen + ATP => ADP + phosphate + biomass